Pathway: Cysteine and methionine metabolism - Streptococcus thermophilus S9
KEGG pathway sths00270
Organism: Streptococcus thermophilus S9 (Prokaryotes > Bacteria > Bacilli > Streptococcus)
Projected from a reference pathway through KEGG orthologs, so not all of it need apply to this organism.
Class: Metabolism > Amino acid metabolism

Cysteine and methionine are sulfur-containing amino acids. Cysteine is synthesized from serine through different pathways in different organism groups. In bacteria and plants, cysteine is converted from serine (via acetylserine) by transfer of hydrogen sulfide. In animals, methionine-derived homocysteine is used as sulfur source and its condensation product with serine (cystathionine) is converted to cysteine. Cysteine is metabolized to pyruvate in multiple routes. Methionine is an essential amino acid, which animals cannot synthesize. In bacteria and plants, methionine is synthesized from aspartate. S-Adenosylmethionine (SAM), synthesized from methionine and ATP, is a methyl group donor in many important transfer reactions including DNA methylation for regulation of gene expression. SAM may also be used to regenerate methionine in the methionine salvage pathway.

Methionine biosynthesis, aspartate => homoserine => methionine (module M00017, complete in this genome):
1. L-Aspartate => 4-Phospho-L-aspartate. ATP + L-Aspartate <=> ADP + 4-Phospho-L-aspartate (R00480, EC 2.7.2.4). Catalysed by aspartate kinase: AVT04_02955.
2. 4-Phospho-L-aspartate => L-Aspartate 4-semialdehyde. L-Aspartate 4-semialdehyde + Orthophosphate + NADP+ <=> 4-Phospho-L-aspartate + NADPH + H+ (R02291, EC 1.2.1.11). Catalysed by aspartate-semialdehyde dehydrogenase: AVT04_08380.
3. L-Aspartate 4-semialdehyde <=> L-Homoserine. L-Homoserine + NAD+ <=> L-Aspartate 4-semialdehyde + NADH + H+ (R01773, EC 1.1.1.3). Catalysed by homoserine dehydrogenase: AVT04_02550. Alternatively: L-Homoserine + NADP+ <=> L-Aspartate 4-semialdehyde + NADPH + H+ (R01775, EC 1.1.1.3). Catalysed by homoserine dehydrogenase: AVT04_02550.
4. L-Homoserine <=> O-Succinyl-L-homoserine. Succinyl-CoA + L-Homoserine <=> CoA + O-Succinyl-L-homoserine (R01777, EC 2.3.1.46). Catalysed by homoserine O-succinyltransferase/O-acetyltransferase: AVT04_08730.
5. O-Succinyl-L-homoserine => L-Cystathionine. O-Succinyl-L-homoserine + L-Cysteine <=> L-Cystathionine + Succinate (R03260, EC 2.5.1.48). Catalysed by cystathionine gamma-synthase: AVT04_03135.
6. From the product of step 3: L-Homoserine => O-Phospho-L-homoserine. ATP + L-Homoserine <=> ADP + O-Phospho-L-homoserine (R01771, EC 2.7.1.39). Catalysed by homoserine kinase: AVT04_02545.
7. O-Phospho-L-homoserine => L-Cystathionine. Reaction R13363. No gene is listed for this step.
8. L-Cystathionine => L-Homocysteine. L-Cystathionine + H2O <=> L-Homocysteine + Ammonia + Pyruvate (R01286, EC 4.4.1.13). Catalysed by cysteine-S-conjugate beta-lyase: AVT04_00820; cysteine-S-conjugate beta-lyase: AVT04_03130.
9. L-Homocysteine => L-Methionine. 5-Methyltetrahydropteroyltri-L-glutamate + L-Homocysteine <=> Tetrahydropteroyltri-L-glutamate + L-Methionine (R04405, EC 2.1.1.14). Catalysed by 5-methyltetrahydropteroyltriglutamate--homocysteine methyltransferase: AVT04_01080.

Cysteine biosynthesis, serine => cysteine (module M00021, complete in this genome):
1. L-Serine <=> O-Acetyl-L-serine. L-Serine + Acetyl-CoA <=> O-Acetyl-L-serine + CoA (R00586, EC 2.3.1.30). Catalysed by serine O-acetyltransferase: AVT04_04435.
2. O-Acetyl-L-serine + Hydrogen sulfide => L-Cysteine. O-Acetyl-L-serine + Hydrogen sulfide <=> L-Cysteine + Acetate (R00897, EC 2.5.1.47). Catalysed by cysteine synthase: AVT04_00825, AVT04_03065.

Cysteine biosynthesis, methionine => cysteine (module M00609, partly present):
1. L-Methionine => S-Adenosyl-L-methionine. Orthophosphate + Diphosphate + S-Adenosyl-L-methionine <=> ATP + L-Methionine + H2O (R00177, EC 2.5.1.6). Catalysed by S-adenosylmethionine synthetase: AVT04_08995.
2. S-Adenosyl-L-methionine => S-Adenosyl-L-homocysteine. Reaction R10404. No gene is listed for this step.
3. S-Adenosyl-L-homocysteine => S-Ribosyl-L-homocysteine. S-Adenosyl-L-homocysteine + H2O <=> S-Ribosyl-L-homocysteine + Adenine (R00194, EC 3.2.2.9). Catalysed by adenosylhomocysteine nucleosidase: AVT04_02100.
4. S-Ribosyl-L-homocysteine => L-Homocysteine. S-Ribosyl-L-homocysteine <=> (S)-4,5-Dihydroxypentane-2,3-dione + L-Homocysteine (R01291, EC 4.4.1.21). Catalysed by S-ribosylhomocysteine lyase: AVT04_02880.
5. L-Homocysteine => L-Cystathionine. Reaction R10305. No gene is listed for this step.
6. L-Cystathionine <=> L-Cysteine. Reaction R01001. No gene is listed for this step.

Further reactions:
- 5'-Methylthioadenosine => 5-Methylthio-D-ribose. 5'-Methylthioadenosine + H2O <=> Adenine + 5-Methylthio-D-ribose (R01401, EC 3.2.2.9). Catalysed by adenosylhomocysteine nucleosidase: AVT04_02100.
- 4-Methylthio-2-oxobutanoic acid <=> L-Methionine. L-Glutamine + 4-Methylthio-2-oxobutanoic acid <=> 2-Oxoglutaramate + L-Methionine (R12507, EC 2.6.1.117). Catalysed by L-glutamine---4-(methylsulfanyl)-2-oxobutanoate aminotransferase: AVT04_02580, AVT04_08130.
- Methanethiol => L-Methionine. O-Acetyl-L-homoserine + Methanethiol <=> L-Methionine + Acetate (R00651, EC 2.5.1.49). Catalysed by O-acetylhomoserine (thiol)-lyase: AVT04_00235.
- L-Homocysteine => L-Methionine. S-Methyl-L-methionine + L-Homocysteine <=> 2 L-Methionine (R11063, EC 2.1.1.10). Catalysed by homocysteine S-methyltransferase: mmuM (AVT04_02010).
- L-Homoserine => O-Acetyl-L-homoserine. Acetyl-CoA + L-Homoserine <=> CoA + O-Acetyl-L-homoserine (R01776, EC 2.3.1.31). Catalysed by homoserine O-succinyltransferase/O-acetyltransferase: AVT04_08730.
- O-Acetyl-L-homoserine => L-Homocysteine. O-Acetyl-L-homoserine + Hydrogen sulfide <=> L-Homocysteine + Acetate (R01287, EC 2.5.1.49). Catalysed by O-acetylhomoserine (thiol)-lyase: AVT04_00235.
- O-Acetyl-L-homoserine => L-Homocysteine. O-Acetyl-L-homoserine + Thiosulfate + Thioredoxin + H+ <=> L-Homocysteine + Sulfite + Thioredoxin disulfide + Acetate (R02026). Catalysed by cystathionine gamma-synthase: AVT04_03135; O-acetylhomoserine (thiol)-lyase: AVT04_00235.
- O-Acetyl-L-homoserine => L-Cystathionine. O-Acetyl-L-homoserine + L-Cysteine <=> L-Cystathionine + Acetate (R03217, EC 2.5.1.48). Catalysed by cystathionine gamma-synthase: AVT04_03135.
- O-Succinyl-L-homoserine => 2-Oxobutanoate. O-Succinyl-L-homoserine + H2O <=> 2-Oxobutanoate + Succinate + Ammonia (R00999, EC 2.5.1.48). Catalysed by cystathionine gamma-synthase: AVT04_03135.
- 2-Oxobutanoate <=> (S)-2-Aminobutanoate. (S)-2-Aminobutanoate + 2-Oxoglutarate <=> 2-Oxobutanoate + L-Glutamate (R10991, EC 2.6.1.42). Catalysed by branched-chain amino acid aminotransferase: AVT04_01980.
- O-Succinyl-L-homoserine => L-Homocysteine. O-Succinyl-L-homoserine + Hydrogen sulfide <=> L-Homocysteine + Succinate (R01288, EC 2.5.1.48). Catalysed by cystathionine gamma-synthase: AVT04_03135.
- L-Cysteine <=> Pyruvate. L-Cysteine + H2O <=> Hydrogen sulfide + Pyruvate + Ammonia (R00782, EC 4.4.1.13). Catalysed by cysteine-S-conjugate beta-lyase: AVT04_00820; cysteine-S-conjugate beta-lyase: AVT04_03130.
- Mercaptopyruvate => 3-Mercaptolactate. 3-Mercaptolactate + NAD+ <=> Mercaptopyruvate + NADH + H+ (R03104, EC 1.1.1.27). Catalysed by L-lactate dehydrogenase: AVT04_01700, AVT04_08465.
- L-Cystine => Thiocysteine. L-Cystine + H2O <=> Pyruvate + Ammonia + Thiocysteine (R02408, EC 4.4.1.13). Catalysed by cysteine-S-conjugate beta-lyase: AVT04_00820; cysteine-S-conjugate beta-lyase: AVT04_03130.
- L-Serine => Dehydroalanine. L-Serine <=> Dehydroalanine + H2O (R00590, EC 4.3.1.17). Catalysed by L-serine dehydratase: AVT04_08295, AVT04_08300.
- O-Phospho-L-serine <=> 3-Phosphonooxypyruvate. O-Phospho-L-serine + 2-Oxoglutarate <=> 3-Phosphonooxypyruvate + L-Glutamate (R04173, EC 2.6.1.52). Catalysed by phosphoserine aminotransferase: AVT04_07360.
- 3-Phosphonooxypyruvate <=> 3-Phospho-D-glycerate. 3-Phospho-D-glycerate + NAD+ <=> 3-Phosphonooxypyruvate + NADH + H+ (R01513, EC 1.1.1.95). Catalysed by D-3-phosphoglycerate dehydrogenase / 2-oxoglutarate reductase: AVT04_07370.
- O-Phospho-L-serine => L-Cysteine. O-Phospho-L-serine + Hydrogen sulfide <=> L-Cysteine + Orthophosphate (R07274, EC 2.5.1.47). Catalysed by cysteine synthase: AVT04_00825, AVT04_03065.
- L-Methionine S-oxide => L-Methionine. L-Methionine + Thioredoxin disulfide + H2O <=> L-Methionine S-oxide + Thioredoxin (R02025, EC 1.8.4.14). Catalysed by L-methionine (R)-S-oxide reductase: AVT04_08975.

Modules complete in this genome:
- Cysteine biosynthesis, serine => cysteine (M00021)
- Methionine biosynthesis, aspartate => homoserine => methionine (M00017)
